Biotin metabolism in Pantoea rwandensis
Subsystem of KBase model GCF_000759475.1, a genome-scale metabolic model of Pantoea rwandensis. It holds 4 reactions and 5 genes.
The model file names no subsystems; reactions are grouped by the subsystem or pathway that their identifiers have in BiGG, VMH, KEGG or MetaCyc, so a group may be only a fragment of its pathway.

reaction | equation | compartment | EC | gene rule | PMID
rxn08179_c0: Biotin sulfoxide reductase | NADPH + H+ + d-biotin d-sulfoxide <-> H2O + NADP + BIOT | cytosol | - | LH22_RS06475 | -
rxn02297_c0: 6-Carboxyhexanoyl-CoA:L-alanine C-carboxyhexanoyltransferase (decarboxylating) | L-Alanine + H+ + Pimeloyl-CoA -> CoA + CO2 + 8-Amino-7-oxononanoate | cytosol | 2.3.1.47 | LH22_RS15930 | -
rxn02312_c0: S-Adenosyl-L-methionine:8-amino-7-oxononanoate aminotransferase | S-Adenosyl-L-methionine + 8-Amino-7-oxononanoate <-> 7-8-Diaminononanoate + S-Adenosyl-4-methylthio-2-oxobutanoate | cytosol | 2.6.1.62 | LH22_RS15940 | -
rxn02277_c0: 7,8-Diaminononanoate:carbon-dioxide cyclo-ligase | ATP + CO2 + 7-8-Diaminononanoate -> ADP + Phosphate + 3 H+ + Dethiobiotin | cytosol | 6.3.3.3 | LH22_RS15920 and LH22_RS12225 | -